Amino Acid Metabolism in an organism or community that the file does not name
Subsystem of L_pla_gurobi (Anna-cell/mimeco), a genome-scale metabolic model of an organism or community that the file does not name. It holds 41 reactions and 14 genes.
The model file names no subsystems; reactions are grouped by the subsystem or pathway that their identifiers have in BiGG, VMH, KEGG or MetaCyc, so a group may be only a fragment of its pathway.

reaction | equation | compartment | EC | gene rule | PMID
ACLS_b: Acetolactate synthase | (S)-2-Acetolactate + Thiamine diphosphate <-> Hydroxy ethyl Thiamin diphosphate + Pyruvate | cytosol | 2.2.1.6 | WP_003644083.1 | -
ACSERHS: O3-Acetyl-L-serine acetate-lyase (adding hydrogen sulfide) | O-Acetyl-L-serine + Reduced thioredoxin + Thiosulfate -> Acetate + L-Cysteine + Sulfite + Oxidized thioredoxin + H+ | cytosol | - | - | -
ASPTA4: Aspartate transaminase | 2-Oxoglutarate + L-Cysteine -> L-Glutamate + Mercaptopyruvate | cytosol | - | WP_016511714.1 | -
ADPTA: Acetyldiaminopimelate transaminase | 2-Oxoglutarate + N6 Acetyl LL 2 6 diaminoheptanedioate + H+ <-> N Acetyl L 2 amino 6 oxopimelate + L-Glutamate | cytosol | - | - | -
AMPEP5: Aminopeptidase | Ala L glu L + H2O <-> L-Alanine + L-Glutamate | cytosol | - | WP_003644313.1 | -
AMPEP12: Aminopeptidase | Ala-Gln + H2O <-> L-Alanine + L-Glutamine | cytosol | - | WP_003644313.1 | -
AMPEP13: Aminopeptidase | Ala L asp L + H2O <-> L-Alanine + L-Aspartate | cytosol | - | WP_003644313.1 | -
AMPEP14: Aminopeptidase | H2O + H+ + Met L ala L C8H16N2O3S <-> L-Alanine + L-Methionine | cytosol | - | WP_003644313.1 | -
AMPEP2: Aminopeptidase | Ala-L-Thr-L + H2O <-> L-Alanine + L-Threonine | cytosol | - | WP_003644313.1 | -
AMPEP4: Aminopeptidase | L-alanylglycine + H2O <-> L-Alanine + Glycine | cytosol | - | WP_003644313.1 | -
AMPEP6: Aminopeptidase | Ala-Leu + H2O <-> L-Alanine + L-Leucine | cytosol | - | WP_003644313.1 | -
AMPEP7: Aminopeptidase | Ala-His + H2O <-> L-Alanine + L-Histidine | cytosol | - | WP_003644313.1 | -
GLYLEUAP: Gly-Leu aminopeptidase | Gly-Leu + H2O <-> Glycine + L-Leucine + H+ | cytosol | - | WP_003644313.1 | -
AMPEP1: Aminopeptidase | Gly asn L + H2O <-> L-Asparagine + Glycine | cytosol | - | WP_003644313.1 | -
AMPEP10: Aminopeptidase | Gly asp L + H2O <-> L-Aspartate + Glycine | cytosol | - | WP_003644313.1 | -
ARGSS2: Argininosuccinate synthase, reversible | L-Aspartate + ATP + L-Citrulline -> AMP + N(omega)-(L-Arginino)succinate + Diphosphate + H+ | cytosol | - | WP_003641033.1 | -
LASP2OA: L-Aspartate 2-oxoglutarate aminotransferase | L-Arogenate + Oxaloacetate <-> L-Aspartate + Prephenate + H+ | cytosol | - | WP_013355773.1 | -
AMPEP3: Aminopeptidase | Gly-Gln + H2O <-> L-Glutamine + Glycine | cytosol | - | WP_003644313.1 | -
CBPS_1: Carbamoyl-phosphate synthase (glutamine-hydrolysing) | 2 ATP + L-Glutamine + H2O + Bicarbonate -> 2 ADP + Carbamoyl phosphate + L-Glutamate + 2 H+ + Phosphate | cytosol | - | WP_013355199.1 and WP_013355826.1 | -
OCBT_2: Ornithine carbamoyltransferase | Carbamoyl phosphate + Ornithine <-> L-Citrulline + H+ + Phosphate | cytosol | - | WP_013355203.1 | -
AMPEP8: Aminopeptidase | Gly glu L + H2O <-> L-Glutamate + Glycine | cytosol | - | WP_003644313.1 | -
ORNTAC: Ornithine transacetylase | N2-Acetyl-L-ornithine + L-Glutamate <-> N-Acetyl-L-glutamate + Ornithine | cytosol | 2.3.1.35 | WP_022638509.1 | -
AMPEP9: Aminopeptidase | Gly-Met + H2O <-> Glycine + L-Methionine | cytosol | - | WP_003644313.1 | -
GLYCYSAP: Gly-Cys aminopeptidase | Gly-Cys + H2O <-> L-Cysteine + Glycine + H+ | cytosol | - | WP_003644313.1 | -
GLYPHEAP: Gly-Phe aminopeptidase | Gly-Phe + H2O <-> Glycine + L-Phenylalanine + H+ | cytosol | - | WP_003644313.1 | -
GLYTYRAP: Gly-Try aminopeptidase | Gly-Tyr + H2O <-> Glycine + L-Tyrosine + H+ | cytosol | - | WP_003644313.1 | -
PTHRP: Phospho-threonine phosphatase | H2O + L-Threonine O-3-phosphate <-> Phosphate + L-Threonine | cytosol | - | WP_003640367.1 | -
AMPEP11: Aminopeptidase | Gly pro L C7H12N2O3 + H2O -> Glycine + H+ + L-Proline | cytosol | - | WP_003644313.1 | -
AMPEP15: Aminopeptidase | H2O + Proline-histidine-glutamine tripeptide -> L-Glutamate + L-Histidine + L-Proline | cytosol | - | WP_003644313.1 | -
AMPEP16: Aminopeptidase | H2O + Lysine-glutamine-glycine tripeptide -> L-Glutamate + Glycine + L-Lysine | cytosol | - | WP_003644313.1 | -
AMPEP17: Aminopeptidase | Glycine-glycine-glutamine tripeptide + H2O -> L-Glutamine + 2 Glycine | cytosol | - | WP_003644313.1 | -
AMPEP18: Aminopeptidase | H2O + Serine-glutamine-glycine tripeptide -> L-Glutamate + Glycine + L-Serine | cytosol | - | WP_003644313.1 | -
CHORS_1: Chorismate synthase | 5-O-(1-Carboxyvinyl)-3-phosphoshikimate -> Chorismate + Phosphate | cytosol | - | WP_013355607.1 | -
PTAILE: 2 oxobutanoyl coa phosphotransacetylation | 2-Methylbutanoyl-CoA + Phosphate -> 2 methylbutanoyl p + Coenzyme A | cytosol | - | WP_003641060.1 | -
ACKILE: 2 methylbutanoyl p acyl kinase | 2 methylbutanoyl p + ADP -> 2 methyl butanoic acid + ATP | cytosol | - | WP_003645437.1 or WP_013355156.1 | -
2MBAt6: 2 methylbutanoic acid transport H symport | 2 methyl butanoic acid [cytosol] + H+ [cytosol] <-> 2 methyl butanoic acid [extracellular space] + H+ [extracellular space] | several | - | - | -
PTALEU: Isovaleryl coa phosphotransacetylation | Isovaleryl-CoA + Phosphate -> Coenzyme A + Isovaleryl phosphate | cytosol | - | WP_003641060.1 | -
ACKLEU: Isovaleryl p acyl kinase | ADP + Isovaleryl phosphate -> 3 methylbutanoic acid + ATP | cytosol | - | WP_003645437.1 or WP_013355156.1 | -
PTAVAL: Isobutyryl phosphotransacetylase | Isobutyryl-CoA + Phosphate -> Coenzyme A + Isobutyryl phosphate | cytosol | - | WP_003641060.1 | -
ACKVAL: Isobutyryl p acyl kinase | ADP + Isobutyryl phosphate -> 2 methylpropanoic acid + ATP | cytosol | - | WP_003645437.1 or WP_013355156.1 | -
2MPAt6: 2 methylpropanoic acid transport H symport | 2 methylpropanoic acid [cytosol] + H+ [cytosol] <-> 2 methylpropanoic acid [extracellular space] + H+ [extracellular space] | several | - | - | -